One subsystem of Enterobacter-Hormaechei (paromita98/RECONSTRUCTION-OF-GENOME-SCALE-METABOLIC-MODEL), a genome-scale metabolic model of Enterobacter hormaechei: 4 reactions.

1. L-Leucine:2-oxoglutarate aminotransferase, EC 2.6.1.42
   2-Oxoglutarate + L-Leucine <-> L-Glutamate + 4MOP  (cytosol)
   KEGG R01090; MetaNetX MNXR96229

2. L-Valine:2-oxoglutarate aminotransferase, EC 2.6.1.42
   2-Oxoglutarate + L-Valine <-> L-Glutamate + 3-Methyl-2-oxobutanoate  (cytosol)
   KEGG R01214; MetaNetX MNXR96230

3. L-Isoleucine:2-oxoglutarate aminotransferase, EC 2.6.1.42
   2-Oxoglutarate + L-Isoleucine <-> L-Glutamate + 3MOP  (cytosol)
   KEGG R02199; MetaNetX MNXR96228

4. 2-oxobutanoate:ferredoxin 2-oxidoreductase (CoA-propionylating), EC 1.2.7.1, 1.2.7.2
   CoA + 2-Oxobutyrate + 2 Oxidizedferredoxin -> H+ + CO2 + Propionyl-CoA + 2 Reducedferredoxin  (cytosol)

Subsystem: PWY-8184